AAA044O16Balanced (celawson87/reverseEcology): Methylglyoxal Metabolism|Glycerolipid and Glycerophospholipid Metabolism in Bacteria|Entner-Doudoroff Pathway|Pyruvate metabolism II: acetyl-CoA, acetogenesis from pyruvate
Organism: an organism or community that the file does not name
6 reactions and 4 genes.

1. aldehyde dehydrogenase (glyoxylate, NAD) (rxn05734)
   NAD + H2O + Glyoxalate <=> 2 H+ + NADH + Oxalate  (cytoplasm)
   Genes: AAA044O16_AnnotatedGenome.CDS.1929 or AAA044O16_AnnotatedGenome.CDS.2726 or AAA044O16_AnnotatedGenome.CDS.2725 or AAA044O16_AnnotatedGenome.CDS.1776

2. Imidazole acetaldehyde:NAD+ oxidoreductase (rxn02853), EC 1.2.1.3
   NAD + H2O + Imidazole acetaldehyde => 2 H+ + NADH + 4-Imidazoleacetate  (cytoplasm)
   Genes: AAA044O16_AnnotatedGenome.CDS.1929 or AAA044O16_AnnotatedGenome.CDS.2726 or AAA044O16_AnnotatedGenome.CDS.2725 or AAA044O16_AnnotatedGenome.CDS.1776

3. Acetaldehyde:NAD+ oxidoreductase (rxn00506), EC 1.2.1.3, 1.2.1.5
   Acetaldehyde + NAD + H2O => 2 H+ + Acetate + NADH  (cytoplasm)
   Genes: AAA044O16_AnnotatedGenome.CDS.1929 or AAA044O16_AnnotatedGenome.CDS.2726 or AAA044O16_AnnotatedGenome.CDS.2725 or AAA044O16_AnnotatedGenome.CDS.1776

4. 4-Aminobutyraldehyde:NAD+ oxidoreductase (rxn01459), EC 1.2.1.3
   H2O + NADP + 4-Aminobutanal => 2 H+ + NADPH + GABA  (cytoplasm)
   Genes: AAA044O16_AnnotatedGenome.CDS.1929 or AAA044O16_AnnotatedGenome.CDS.2726 or AAA044O16_AnnotatedGenome.CDS.2725 or AAA044O16_AnnotatedGenome.CDS.1776

5. aldehyde dehydrogenase (aminoacetaldehyde, NAD) (rxn05735)
   NAD + H2O + Aminoacetaldehyde => Glycine + 2 H+ + NADH  (cytoplasm)
   Genes: AAA044O16_AnnotatedGenome.CDS.1929 or AAA044O16_AnnotatedGenome.CDS.2726 or AAA044O16_AnnotatedGenome.CDS.2725 or AAA044O16_AnnotatedGenome.CDS.1776

6. D-Glyceraldehyde:NAD+ oxidoreductase (rxn01286), EC 1.2.1.3
   NAD + H2O + D-Glyceraldehyde => 2 H+ + NADH + Glycerate  (cytoplasm)
   Genes: AAA044O16_AnnotatedGenome.CDS.1929 or AAA044O16_AnnotatedGenome.CDS.2726 or AAA044O16_AnnotatedGenome.CDS.2725 or AAA044O16_AnnotatedGenome.CDS.1776